One subsystem of AGORA2 Leuconostoc gelidum JB7, a genome-scale metabolic model of Leuconostoc gelidum JB7, version 2.01: 4 reactions and 9 genes.
Reactions are grouped by the subsystem they have in other AGORA2 strains.

1. 5aizc decarboxylase, EC 4.1.1.21
   5-amino-1-(5-phospho-D-ribosyl)imidazole-4-carboxylate + H+ -> 5-amino-1-(5-phospho-D-ribosyl)imidazole + CO2  (cytoplasm)
   Genes: (g.25724.CDS.1168 and g.25724.CDS.1224) or g.25724.CDS.1168 or g.25724.CDS.1224

2. adenosine hydrolase, EC 3.2.2.8
   Adenosine + H2O -> Adenine + D-ribose  (cytoplasm)
   Genes: g.25724.CDS.441 or g.25724.CDS.1426 or g.25724.CDS.195

3. xanthine phosphoribosyltransferase, EC 2.4.2.22, 2.4.2.8
   5-Phospho-alpha-D-ribose 1-diphosphate + Xanthine -> Diphosphate + Xanthosine 5-phosphate  (cytoplasm)
   Genes: 1229756.3.1809.peg

4. Xanthine phosphoribosyltransferase, reversible, EC 2.4.2.22, 2.4.2.8
   Diphosphate + Xanthosine 5-phosphate <-> 5-Phospho-alpha-D-ribose 1-diphosphate + Xanthine  (cytoplasm)
   Genes: g.25724.CDS.394 or g.25724.CDS.1300 or g.25724.CDS.1379

Subsystem: Purine catabolism